enterocyte_VMH_v3 (Anna-cell/mimeco): Exchange/demand reaction
Organism: Homo sapiens
108 reactions.
The model file names no subsystems; reactions are grouped by the subsystem or pathway that their identifiers have in BiGG, VMH, KEGG or MetaCyc, so a group may be only a fragment of its pathway.

Boundary reactions, extracellular space, enters the system: L-dopa; 4-Aminobutanoate; trans-4-hydroxy-L-proline; 5-Methyltetrahydrofolate; Adenosylcobalamin; D-alanine; D-Alanyl-D-alanine; L-argininium(1+); L-aspartate(1-); Biotin; glycocholate; L-glutamate(1-); Glycylleucine; Glycylphenylalanine; Glycylproline; H2O; Hexadecanoate (n-C16:0); L-isoleucine; (S)-lactate; L-cystine; linoleate; alpha-linolenate; gamma-linolenate; L-lysinium(1+); L-methionine; Nicotinate; Nicotinamide; octadecenoate (n-C18:1); Ornithine; hydrogenphosphate; (R)-Pantothenate; L-proline; Putrescine; D-glucitol; Spermidine; spermine(4+); Taurine; taurocholic acid; Thymidine; L-tryptophan; L-tyrosine; L-valine; Adenosine; Choline; Cholate; Chloride; L-Carnitine; L-cysteine; Cytidine; 2-deoxyadenosine; Deoxycytidine; Deoxyguanosine; Deoxyinosine; Deoxyuridine; Folate; D-Fructose; D-Galactose; D-Glucosamine; D-glucose; Glycine; Glycerol; Guanosine; L-histidine; Inosine; Maltose; D-Mannose; Sodium; O2; octadecanoate (n-C18:0); L-phenylalanine; Protoheme; Pyridoxamine; Pyridoxal; Pyridoxine; D-ribose; Riboflavin; Thiamin; tetradecanoate (n-C14:0); Uridine; xylitol; Fe2+.
Boundary reactions, extracellular space, both ways: AMP; beta-glucans; deoxycholic acid; glycogen, structure 2 (glycogenin-1,6-{7[1,4-Glc], 4[1,4-Glc]}); potassium; Lactose; pectins; starch, structure 1 (1,6-{7[1,4-Glc], 4[1,4-Glc]}); Sucrose; Taurodeoxycholic acid; Trehalose; Tyr-194 of apo-glycogenin protein (primer for glycogen synthesis); L-alanine; L-asparagine; cholesterol; Coenzyme A; Dephospho-CoA; L-glutamine; glycogen, structure 4 (glycogenin-1,6-{2[1,4-Glc], [1,4-Glc]}); glycogen, structure 5 (glycogenin-2[1,4-Glc]); proton; L-leucine; Diphosphate; L-serine; starch, structure 2 (1,6-{2[1,4-Glc], [1,4-Glc]}); L-threonine.
Boundary reactions, extracellular space, leaves the system: Nitric oxide.